Model Exported from COBRA Toolbox (duartetorreserick/Genome-scale_metabolic_reconstruction): L-lysine biosynthesis I
Organism: an organism or community that the file does not name
5 reactions and 8 genes.
The model file names no subsystems; reactions are grouped by the subsystem or pathway that their identifiers have in BiGG, VMH, KEGG or MetaCyc, so a group may be only a fragment of its pathway.

reaction | equation | compartment | EC | gene rule | PMID
DIHYDRODIPICSYN-RXN: L-Aspartate-4-semialdehyde hydro-lyase (adding pyruvate and | pyruvate + L-aspartate 4-semialdehyde -> H+ + H2O + (2S,4S)-4-hydroxy-2,3,4,5-tetrahydrodipicolinate | cytosol | 4.3.3.7 | G_PHVUL.010G085500 [PHVUL.010G085500] or G_PHVUL.008G075400 [PHVUL.008G075400] | -
ASPARTATEKIN-RXN: ATP:L-aspartate 4-phosphotransferase | ATP + L-aspartate -> ADP + L-aspartyl-4-phosphate | cytosol | 2.7.2.4 | G_PHVUL.011G012000 [PHVUL.011G012000] or G_PHVUL.004G070100 [PHVUL.004G070100] or G_PHVUL.001G265600 [PHVUL.001G265600] | -
ASPARTATE-SEMIALDEHYDE-DEHYDROGENASE-RXN: L-Aspartate-4-semialdehyde:NADP+ oxidoreductase (phosphorylating) | phosphate + NADP+ + L-aspartate 4-semialdehyde <-> H+ + NADPH + L-aspartyl-4-phosphate | cytosol | 1.2.1.11 | G_PHVUL.002G323900 [PHVUL.002G323900] | -
DIAMINOPIMEPIM-RXN: LL-2,6-Diaminoheptanedioate 2-epimerase | L,L-diaminopimelate -> meso-diaminopimelate | cytosol | 5.1.1.7 | G_PHVUL.001G170900 [PHVUL.001G170900] | -
DIAMINOPIMDECARB-RXN: meso-2,6-Diaminoheptanedioate carboxy-lyase | H+ + meso-diaminopimelate -> CO2 + L-lysine | cytosol | 4.1.1.20 | G_PHVUL.001G177300 [PHVUL.001G177300] | -